One subsystem of SRR9205558.asm1 (Gibbons-Lab/2021_microbiome_course_data), a genome-scale metabolic model of an organism or community that the file does not name: 8 reactions and 5 genes.
The model file names no subsystems; reactions are grouped by the subsystem or pathway that their identifiers have in BiGG, VMH, KEGG or MetaCyc, so a group may be only a fragment of its pathway.

1. Acetate CoA ligase AMP-forming
   Acetate + ATP → Acetyl adenylate + Diphosphate  (cytosol)
   Genes: k141_116_407

2. Acetyl adenylate CoA ligase AMP-forming
   Acetyl adenylate + CoA ⇌ Acetyl-CoA + AMP  (cytosol)
   Genes: k141_116_407

3. Alpha-D-Glucose 1-epimerase
   D-Glucose ⇌ Beta-D-Glucose  (cytosol)

4. ATP D-glucose 6-phosphotransferase
   ATP + Beta-D-Glucose → ADP + Beta D glucose 6 phosphate + H+  (cytosol)
   Genes: k141_108_60

5. Gluconokinase
   ATP + D-Gluconate → 6-Phospho-D-gluconate + ADP + H+  (cytosol)
   Genes: k141_118_9

6. Aldose 1-epimerase, EC 5.1.3.3
   Alpha D-glucose ⇌ D-Glucose  (cytosol)
   Genes: k141_41_26

7. Hexokinase (D-glucose:ATP)
   ATP + D-Glucose → ADP + D-Glucose 6-phosphate + H+  (cytosol)
   Genes: k141_108_60

8. Ribokinase reversible
   ATP + D-Ribose → ADP + Alpha-D-Ribose 5-phosphate + H+  (cytosol)
   Genes: k141_100_308

Subsystem: Carbohydrate Metabolism